One subsystem of NfH1_transposed_filled_constrained (YahyaFarooqi/AntiGEM), a genome-scale metabolic model of Bacillus subtilis subsp. subtilis str. 168: 6 reactions and 1 gene.
The model file names no subsystems; reactions are grouped by the subsystem or pathway that their identifiers have in BiGG, VMH, KEGG or MetaCyc, so a group may be only a fragment of its pathway.

1. Acetate reversible transport via proton symport
   Acetate [cytosol] + H+ [cytosol] => Acetate [extracellular space] + H+ [extracellular space]
   MetaNetX MNXR95429

2. CO2 transporter via diffusion
   CO2 [cytosol] => CO2 [extracellular space]
   MetaNetX MNXR96810

3. Glycine reversible transport via proton symport
   Glycine [extracellular space] + H+ [extracellular space] => Glycine [cytosol] + H+ [cytosol]
   Rhea 28901, 28902; MetaNetX MNXR100368 Closed in the default model.

4. H2O transport via diffusion
   H2O [cytosol] => H2O [extracellular space]
   Rhea 29668, 29669; MetaNetX MNXR98641

5. O2 transport  diffusion
   O2 [extracellular space] => O2 [cytosol]
   MetaNetX MNXR102090

6. Phosphate reversible transport via symport
   H+ [extracellular space] + Phosphate [extracellular space] => H+ [cytosol] + Phosphate [cytosol]
   Genes: pitB
   Rhea 29939, 29941; MetaNetX MNXR102872

Subsystem: Transport, extracellular